Generated from BioCyc Pathway/Genome Database (eriwitt/HelpColForPTools): inosine-5'-phosphate biosynthesis II
Organism: an organism or community that the file does not name
5 reactions and 4 genes.

reaction | equation | compartment | EC | gene rule | PMID
AIRCARBOXY-RXN: 1-(5-Phospho-D-ribosyl)-5-amino-4-imidazolecarboxylate carboxy-lyase | 5-amino-1-(5-phospho-D-ribosyl)imidazole-4-carboxylate + 2 H+ <=> 5-amino-1-(5-phospho-beta-D-ribosyl)imidazole + CO2 | CCO-CYTOSOL | 4.1.1.21 | Swol_1780 | -
SAICARSYN-RXN: 1-(5-Phosphoribosyl)-5-amino-4-carboxyimidazole:L-aspartate ligase | ATP + 5-amino-1-(5-phospho-D-ribosyl)imidazole-4-carboxylate + L-aspartate => H+ + ADP + phosphate + 5'-phosphoribosyl-4-(N-succinocarboxamide)-5-aminoimidazole | CCO-CYTOSOL | 6.3.2.6 | Swol_1209 | -
AICARSYN-RXN: 1-(5'-Phosphoribosyl)-5-amino-4-(N-succinocarboxamide)-imidazole | 5'-phosphoribosyl-4-(N-succinocarboxamide)-5-aminoimidazole => fumarate + 5-amino-1-(5-phospho-D-ribosyl)imidazole-4-carboxamide | CCO-CYTOSOL | 4.3.2.2 | Swol_1779 | -
AICARTRANSFORM-RXN: 10-Formyltetrahydrofolate:5'-phosphoribosyl-5-amino-4- | a 10-formyltetrahydrofolate + 5-amino-1-(5-phospho-D-ribosyl)imidazole-4-carboxamide => a tetrahydrofolate + 5-formamido-1-(5-phospho-D-ribosyl)-imidazole-4-carboxamide | CCO-CYTOSOL | 2.1.2.3 | Swol_1775 | -
IMPCYCLOHYDROLASE-RXN: IMP 1,2-hydrolase (decyclizing) | 5-formamido-1-(5-phospho-D-ribosyl)-imidazole-4-carboxamide => IMP + H2O | CCO-CYTOSOL | 3.5.4.10 | Swol_1775 | -